One subsystem of 1841868.3 (emmamglass/ProbioticsAndWomensHealth), a genome-scale metabolic model of Provencibacterium massiliense: 5 reactions and 4 genes.
The model file names no subsystems; reactions are grouped by the subsystem or pathway that their identifiers have in BiGG, VMH, KEGG or MetaCyc, so a group may be only a fragment of its pathway.
Identifiers like now:GBF35_11770 are KEGG genes, often of other species, which seem to stand in for this genome's matching genes.

1. (R)-Prunasin beta-D-glucohydrolase, EC 3.2.1.118
   H2O + (R)-Prunasin <=> Mandelonitrile + ALPHA-D-GLUCOSE  (cytosol)
   Genes: now:GBF35_11770 or noa:BKM31_32915

2. amygdalin beta-glucosidase, EC 3.2.1.117
   (R)-Prunasin + ALPHA-D-GLUCOSE <=> (R)-Amygdalin + H2O  (cytosol)
   Genes: now:GBF35_11770 or noa:BKM31_32915

3. alpha-Aminopropiononitrile aminohydrolase, EC 3.5.5.1
   alpha-Aminopropiononitrile + 2 H2O + H+ <=> NH3 + D-Alanine  (cytosol)
   Genes: ges:VT84_22790

4. gamma-Amino-gamma-cyanobutanoate aminohydrolase, EC 3.5.5.1
   4-Amino-4-cyanobutanoic acid + 2 H2O <=> D-Glutamate + NH3  (cytosol)
   Genes: ges:VT84_22790

5. (5-Glutamyl)-peptide:amino-acid 5-glutamyltransferase, EC 2.3.2.2
   L-3-Cyanoalanine + L-Glutamate <=> gamma-Glutamyl-beta-cyanoalanine + H2O  (cytosol)
   Genes: roo:G5S37_31785

Subsystem: Cyanoamino acid metabolism